Pathway: Metabolic pathways - Shewanella sediminis (part 5 of 9)
KEGG pathway sse01100
Organism: Shewanella sediminis (Prokaryotes > Bacteria > other Gammaproteobacteria > Shewanella)
The steps and any description are KEGG's general ones. This genome's genes are matched to them by orthology.

[De novo purine biosynthesis, PRPP + glutamine => IMP (module M00048, partly present)]
Step 7: 5-Carboxyamino-1-(5-phospho-D-ribosyl)imidazole <=> 1-(5-Phospho-D-ribosyl)-5-amino-4-imidazolecarboxylate (R07405, EC 5.4.99.18). Catalysed by 5-(carboxyamino)imidazole ribonucleotide mutase: Ssed_1333.
Step 8: 1-(5-Phospho-D-ribosyl)-5-amino-4-imidazolecarboxylate <=> 1-(5'-Phosphoribosyl)-5-amino-4-(N-succinocarboxamide)-imidazole. ATP + 1-(5-Phospho-D-ribosyl)-5-amino-4-imidazolecarboxylate + L-Aspartate <=> ADP + Orthophosphate + 1-(5'-Phosphoribosyl)-5-amino-4-(N-succinocarboxamide)-imidazole (R04591, EC 6.3.2.6). Catalysed by phosphoribosylaminoimidazole-succinocarboxamide synthase: Ssed_2552.
Step 9: 1-(5'-Phosphoribosyl)-5-amino-4-(N-succinocarboxamide)-imidazole <=> 1-(5'-Phosphoribosyl)-5-amino-4-imidazolecarboxamide. 1-(5'-Phosphoribosyl)-5-amino-4-(N-succinocarboxamide)-imidazole <=> Fumarate + 1-(5'-Phosphoribosyl)-5-amino-4-imidazolecarboxamide (R04559, EC 4.3.2.2). Catalysed by adenylosuccinate lyase: Ssed_1879.
Step 10: 1-(5'-Phosphoribosyl)-5-amino-4-imidazolecarboxamide <=> 1-(5'-Phosphoribosyl)-5-formamido-4-imidazolecarboxamide. 10-Formyltetrahydrofolate + 1-(5'-Phosphoribosyl)-5-amino-4-imidazolecarboxamide <=> Tetrahydrofolate + 1-(5'-Phosphoribosyl)-5-formamido-4-imidazolecarboxamide (R04560, EC 2.1.2.3). Catalysed by phosphoribosylaminoimidazolecarboxamide formyltransferase / IMP cyclohydrolase: Ssed_0444.
Step 11: 1-(5'-Phosphoribosyl)-5-formamido-4-imidazolecarboxamide <=> IMP. IMP + H2O <=> 1-(5'-Phosphoribosyl)-5-formamido-4-imidazolecarboxamide (R01127, EC 3.5.4.10). Catalysed by phosphoribosylaminoimidazolecarboxamide formyltransferase / IMP cyclohydrolase: Ssed_0444.

[Cobalamin biosynthesis, anaerobic, uroporphyrinogen III => sirohydrochlorin => cobyrinate a,c-diamide (module M00924, partly present)]
Step 1: Uroporphyrinogen III <=> Precorrin 2. 2 S-Adenosyl-L-methionine + Uroporphyrinogen III <=> 2 S-Adenosyl-L-homocysteine + Precorrin 2 (R03194, EC 2.1.1.107). Catalysed by uroporphyrin-III C-methyltransferase: Ssed_2088, Ssed_2768, Ssed_3797; uroporphyrin-III C-methyltransferase: Ssed_4135.
Step 2: Precorrin 2 <=> Sirohydrochlorin. Precorrin 2 + NAD+ <=> Sirohydrochlorin + NADH + H+ (R03947, EC 1.3.1.76). Catalysed by precorrin-2 dehydrogenase: Ssed_2886.
Step 3: Sirohydrochlorin <=> Cobalt-sirohydrochlorin. Sirohydrochlorin + Cobalt ion <=> Cobalt-sirohydrochlorin + 2 H+ (R05807, EC 4.99.1.3). Catalysed by sirohydrochlorin cobaltochelatase: Ssed_2085.
Step 4: Cobalt-sirohydrochlorin <=> Cobalt-factor III. Cobalt-sirohydrochlorin + S-Adenosyl-L-methionine <=> Cobalt-factor III + S-Adenosyl-L-homocysteine (R05808, EC 2.1.1.151). Catalysed by precorrin-2/cobalt-factor-2 C20-methyltransferase: Ssed_2083.
Step 5: Cobalt-factor III <=> Cobalt-precorrin 4. Reaction R11580. No gene is listed for this step.
Step 6: Cobalt-precorrin 4 <=> Cobalt-precorrin 5A. Cobalt-precorrin 4 + S-Adenosyl-L-methionine <=> Cobalt-precorrin 5A + S-Adenosyl-L-homocysteine (R05810, EC 2.1.1.271). Catalysed by precorrin-4/cobalt-precorrin-4 C11-methyltransferase: Ssed_2087.
Step 7: Cobalt-precorrin 5A <=> Cobalt-precorrin 5B. Cobalt-precorrin 5A + H2O <=> Cobalt-precorrin 5B + Acetaldehyde (R07772, EC 3.7.1.12). Catalysed by cobalt-precorrin 5A hydrolase: Ssed_2084.
Step 8: Cobalt-precorrin 5B <=> Cobalt-precorrin 6. Cobalt-precorrin 5B + S-Adenosyl-L-methionine <=> Cobalt-precorrin 6 + S-Adenosyl-L-homocysteine (R07773, EC 2.1.1.195). Catalysed by cobalt-precorrin-5B (C1)-methyltransferase: Ssed_2080.
Step 9: Cobalt-precorrin 6 <=> Cobalt-dihydro-precorrin 6. Reaction R05812. No gene is listed for this step.
Step 10: Cobalt-dihydro-precorrin 6 <=> Cobalt-precorrin 7. Cobalt-dihydro-precorrin 6 + S-Adenosyl-L-methionine <=> Cobalt-precorrin 7 + S-Adenosyl-L-homocysteine + CO2 (R07774, EC 2.1.1.196). Catalysed by precorrin-6B C5,15-methyltransferase / cobalt-precorrin-6B C5,C15-methyltransferase: Ssed_2082.
Step 11: Cobalt-precorrin 7 <=> Cobalt-precorrin 8. Cobalt-precorrin 7 + S-Adenosyl-L-methionine <=> Cobalt-precorrin 8 + S-Adenosyl-L-homocysteine (R07775, EC 2.1.1.289). Catalysed by precorrin-6B C5,15-methyltransferase / cobalt-precorrin-6B C5,C15-methyltransferase: Ssed_2082.
Step 12: Cobalt-precorrin 8 <=> Cobyrinate (R05814, EC 5.4.99.60). Catalysed by precorrin-8X/cobalt-precorrin-8 methylmutase: Ssed_2081.
Step 13: Cobyrinate <=> Cob(II)yrinate a,c diamide. Cobyrinate + 2 L-Glutamine + 2 ATP + 2 H2O <=> Cob(II)yrinate a,c diamide + 2 L-Glutamate + 2 ADP + 2 Orthophosphate (R05815, EC 6.3.5.11). Catalysed by cobyrinic acid a,c-diamide synthase: Ssed_2156.

[C5 isoprenoid biosynthesis, non-mevalonate pathway (module M00096, partly present)]
Step 1: D-Glyceraldehyde 3-phosphate + Pyruvate <=> 1-Deoxy-D-xylulose 5-phosphate. Pyruvate + D-Glyceraldehyde 3-phosphate <=> 1-Deoxy-D-xylulose 5-phosphate + CO2 (R05636, EC 2.2.1.7). Catalysed by 1-deoxy-D-xylulose-5-phosphate synthase: Ssed_3329.
Step 2: 1-Deoxy-D-xylulose 5-phosphate <=> 2-C-Methyl-D-erythritol 4-phosphate. 2-C-Methyl-D-erythritol 4-phosphate + NADP+ <=> 1-Deoxy-D-xylulose 5-phosphate + NADPH + H+ (R05688, EC 1.1.1.267). Catalysed by 1-deoxy-D-xylulose-5-phosphate reductoisomerase: Ssed_3155.
Step 3: 2-C-Methyl-D-erythritol 4-phosphate <=> 4-(Cytidine 5'-diphospho)-2-C-methyl-D-erythritol. 2-C-Methyl-D-erythritol 4-phosphate + CTP <=> 4-(Cytidine 5'-diphospho)-2-C-methyl-D-erythritol + Diphosphate (R05633, EC 2.7.7.60). Catalysed by 2-C-methyl-D-erythritol 4-phosphate cytidylyltransferase: Ssed_1292.
Step 4: 4-(Cytidine 5'-diphospho)-2-C-methyl-D-erythritol <=> 2-Phospho-4-(cytidine 5'-diphospho)-2-C-methyl-D-erythritol. 4-(Cytidine 5'-diphospho)-2-C-methyl-D-erythritol + ATP <=> 2-Phospho-4-(cytidine 5'-diphospho)-2-C-methyl-D-erythritol + ADP (R05634, EC 2.7.1.148). Catalysed by 4-diphosphocytidyl-2-C-methyl-D-erythritol kinase: Ssed_3462.
Step 5: 2-Phospho-4-(cytidine 5'-diphospho)-2-C-methyl-D-erythritol <=> 2-C-Methyl-D-erythritol 2,4-cyclodiphosphate. 2-Phospho-4-(cytidine 5'-diphospho)-2-C-methyl-D-erythritol <=> 2-C-Methyl-D-erythritol 2,4-cyclodiphosphate + CMP (R05637, EC 4.6.1.12). Catalysed by 2-C-methyl-D-erythritol 2,4-cyclodiphosphate synthase: Ssed_1293.
Step 6: 2-C-Methyl-D-erythritol 2,4-cyclodiphosphate <=> 1-Hydroxy-2-methyl-2-butenyl 4-diphosphate. 2-C-Methyl-D-erythritol 2,4-cyclodiphosphate + 2 Reduced ferredoxin <=> 1-Hydroxy-2-methyl-2-butenyl 4-diphosphate + H2O + 2 Oxidized ferredoxin (R08689, EC 1.17.7.1). Catalysed by (E)-4-hydroxy-3-methylbut-2-enyl-diphosphate synthase: Ssed_1432. Alternatively: 1-Hydroxy-2-methyl-2-butenyl 4-diphosphate + H2O + Oxidized flavodoxin <=> 2-C-Methyl-D-erythritol 2,4-cyclodiphosphate + Reduced flavodoxin (R10859, EC 1.17.7.3). Catalysed by (E)-4-hydroxy-3-methylbut-2-enyl-diphosphate synthase: Ssed_1432.
Step 7: 1-Hydroxy-2-methyl-2-butenyl 4-diphosphate <=> Isopentenyl diphosphate. 1-Hydroxy-2-methyl-2-butenyl 4-diphosphate + 2 Reduced ferredoxin + 2 H+ <=> Isopentenyl diphosphate + 2 Oxidized ferredoxin + H2O (R05884, EC 1.17.7.4). Catalysed by 4-hydroxy-3-methylbut-2-en-1-yl diphosphate reductase: Ssed_1197.
Step 8: Isopentenyl diphosphate <=> Dimethylallyl diphosphate. Reaction R01123. No gene is listed for this step.

[Pimeloyl-ACP biosynthesis, BioC-BioH pathway, malonyl-ACP => pimeloyl-ACP (module M00572, partly present)]
Step 1: Malonyl-[acyl-carrier protein] <=> Malonyl-[acp] methyl ester. S-Adenosyl-L-methionine + Malonyl-[acyl-carrier protein] <=> S-Adenosyl-L-homocysteine + Malonyl-[acp] methyl ester (R09543, EC 2.1.1.197). Catalysed by malonyl-CoA O-methyltransferase: Ssed_2774.
Step 2: Malonyl-[acp] methyl ester <=> 3-Ketoglutaryl-[acp] methyl ester. Malonyl-[acp] methyl ester + Malonyl-[acyl-carrier protein] <=> 3-Ketoglutaryl-[acp] methyl ester + CO2 + Acyl-carrier protein (R10115, EC 2.3.1.179, 2.3.1.41). Catalysed by 3-oxoacyl-[acyl-carrier-protein] synthase I: Ssed_0313, Ssed_1644; 3-oxoacyl-[acyl-carrier-protein] synthase II: Ssed_0310, Ssed_2622.
Step 3: 3-Ketoglutaryl-[acp] methyl ester <=> 3-Hydroxyglutaryl-[acp] methyl ester. 3-Ketoglutaryl-[acp] methyl ester + NADPH + H+ <=> 3-Hydroxyglutaryl-[acp] methyl ester + NADP+ (R10116, EC 1.1.1.100). Catalysed by 3-oxoacyl-[acyl-carrier protein] reductase: Ssed_0311, Ssed_1479, Ssed_2624, Ssed_3534.
Step 4: 3-Hydroxyglutaryl-[acp] methyl ester <=> Enoylglutaryl-[acp] methyl ester. 3-Hydroxyglutaryl-[acp] methyl ester <=> Enoylglutaryl-[acp] methyl ester + H2O (R10117, EC 4.2.1.59). Catalysed by 3-hydroxyacyl-[acyl-carrier-protein] dehydratase: Ssed_3150.
Step 5: Enoylglutaryl-[acp] methyl ester <=> Glutaryl-[acp] methyl ester. Reaction R10118. No gene is listed for this step.
Step 6: Glutaryl-[acp] methyl ester <=> 3-Ketopimeloyl-[acp] methyl ester. Glutaryl-[acp] methyl ester + Malonyl-[acyl-carrier protein] <=> 3-Ketopimeloyl-[acp] methyl ester + CO2 + Acyl-carrier protein (R10119, EC 2.3.1.179, 2.3.1.41). Catalysed by 3-oxoacyl-[acyl-carrier-protein] synthase I: Ssed_0313, Ssed_1644; 3-oxoacyl-[acyl-carrier-protein] synthase II: Ssed_0310, Ssed_2622.
Step 7: 3-Ketopimeloyl-[acp] methyl ester <=> 3-Hydroxypimeloyl-[acp] methyl ester. 3-Ketopimeloyl-[acp] methyl ester + NADPH + H+ <=> 3-Hydroxypimeloyl-[acp] methyl ester + NADP+ (R10120, EC 1.1.1.100). Catalysed by 3-oxoacyl-[acyl-carrier protein] reductase: Ssed_0311, Ssed_1479, Ssed_2624, Ssed_3534.
Step 8: 3-Hydroxypimeloyl-[acp] methyl ester <=> Enoylpimeloyl-[acp] methyl ester. 3-Hydroxypimeloyl-[acp] methyl ester <=> Enoylpimeloyl-[acp] methyl ester + H2O (R10121, EC 4.2.1.59). Catalysed by 3-hydroxyacyl-[acyl-carrier-protein] dehydratase: Ssed_3150.
Step 9: Enoylpimeloyl-[acp] methyl ester <=> Pimeloyl-[acyl-carrier protein] methyl ester. Reaction R10122. No gene is listed for this step.
Step 10: Pimeloyl-[acyl-carrier protein] methyl ester <=> Pimeloyl-[acyl-carrier protein]. Pimeloyl-[acyl-carrier protein] methyl ester + H2O <=> Pimeloyl-[acyl-carrier protein] + Methanol (R09725, EC 3.1.1.85). Catalysed by pimeloyl-[acyl-carrier protein] methyl ester esterase: Ssed_0176.

[Formaldehyde assimilation, serine pathway (module M00346, partly present)]
Step 1: Glycine <=> L-Serine. Reaction R00945 (Ssed_1271), as in step 1 of module M00140.
Step 2: L-Serine <=> Hydroxypyruvate. L-Serine + Glyoxylate <=> Hydroxypyruvate + Glycine (R00588, EC 2.6.1.45). Catalysed by alanine-glyoxylate transaminase / serine-glyoxylate transaminase / serine-pyruvate transaminase: Ssed_4160.
Step 3: Hydroxypyruvate <=> D-Glycerate. D-Glycerate + NAD+ <=> Hydroxypyruvate + NADH + H+ (R01388, EC 1.1.1.29). Catalysed by glycerate dehydrogenase: Ssed_0972.
Step 4: D-Glycerate <=> 2-Phospho-D-glycerate. D-Glycerate + ATP <=> 2-Phospho-D-glycerate + ADP (R08572, EC 2.7.1.165). Catalysed by glycerate 2-kinase: Ssed_2779.
Step 5: 2-Phospho-D-glycerate <=> Phosphoenolpyruvate. Reaction R00658 (Ssed_1290), as in step 2 of module M00003.
Step 6: Phosphoenolpyruvate <=> Oxaloacetate. Reaction R00345 (Ssed_4278), as in step 3 of module M00173.
Step 7: Oxaloacetate <=> (S)-Malate. Reaction R00342 (Ssed_0952), as in step 10 of module M00009.
Step 8: (S)-Malate <=> L-Malyl-CoA. Reaction R01256. No gene is listed for this step.
Step 9: L-Malyl-CoA <=> Glyoxylate. Reaction R00473. No gene is listed for this step.
Step 10: Glyoxylate <=> Glycine. Reaction R00588 (Ssed_4160), as in step 2 of module M00346.

[Methionine salvage pathway (module M00034, partly present)]
Step 1: L-Methionine <=> S-Adenosyl-L-methionine. Orthophosphate + Diphosphate + S-Adenosyl-L-methionine <=> ATP + L-Methionine + H2O (R00177, EC 2.5.1.6). Catalysed by S-adenosylmethionine synthetase: Ssed_0873.
Step 2: S-Adenosyl-L-methionine <=> S-Adenosylmethioninamine. Reaction R00178 (Ssed_2608), as in step 3 of module M00133.
Step 3: S-Adenosylmethioninamine <=> 5'-Methylthioadenosine. Reaction R01920 (Ssed_3836), as in step 4 of module M00133.
Step 4: 5'-Methylthioadenosine <=> 5-Methylthio-D-ribose. 5'-Methylthioadenosine + H2O <=> Adenine + 5-Methylthio-D-ribose (R01401, EC 3.2.2.9). Catalysed by adenosylhomocysteine nucleosidase: Ssed_1115.
Step 5: 5-Methylthio-D-ribose <=> S-Methyl-5-thio-D-ribose 1-phosphate. Reaction R04143. No gene is listed for this step.
Alternative to steps 4-5: 5'-Methylthioadenosine <=> S-Methyl-5-thio-D-ribose 1-phosphate. 5'-Methylthioadenosine + Orthophosphate <=> Adenine + S-Methyl-5-thio-D-ribose 1-phosphate (R01402, EC 2.4.2.28). Catalysed by purine-nucleoside/S-methyl-5'-thioadenosine phosphorylase / adenosine deaminase: Ssed_3498.
Step 6: S-Methyl-5-thio-D-ribose 1-phosphate <=> S-Methyl-5-thio-D-ribulose 1-phosphate. Reaction R04420. No gene is listed for this step.
Step 7: S-Methyl-5-thio-D-ribulose 1-phosphate <=> 2,3-Diketo-5-methylthiopentyl-1-phosphate. Reaction R07392. No gene is listed for this step.
Step 8: 2,3-Diketo-5-methylthiopentyl-1-phosphate <=> 2-Hydroxy-3-keto-5-methylthiopentenyl-1-phosphate. Reaction R07393. No gene is listed for this step.
Step 9: 2-Hydroxy-3-keto-5-methylthiopentenyl-1-phosphate <=> 1,2-Dihydroxy-5-(methylthio)pent-1-en-3-one. Reaction R07394. No gene is listed for this step.
Alternative to steps 8-9: 2,3-Diketo-5-methylthiopentyl-1-phosphate <=> 1,2-Dihydroxy-5-(methylthio)pent-1-en-3-one. 2,3-Diketo-5-methylthiopentyl-1-phosphate + H2O <=> 1,2-Dihydroxy-5-(methylthio)pent-1-en-3-one + Orthophosphate (R07395, EC 3.1.3.77). Catalysed by enolase-phosphatase E1: Ssed_4454.
Step 10: 1,2-Dihydroxy-5-(methylthio)pent-1-en-3-one <=> 4-Methylthio-2-oxobutanoic acid. Reaction R07364. No gene is listed for this step.
Step 11: 4-Methylthio-2-oxobutanoic acid <=> L-Methionine. 4-Methylthio-2-oxobutanoic acid + L-Glutamate <=> L-Methionine + 2-Oxoglutarate (R07396, EC 2.6.1.57). Catalysed by aromatic-amino-acid transaminase: Ssed_2225.

[Photorespiration (module M00532, partly present)]
Step 1: D-Ribulose 1,5-bisphosphate <=> 2-Phosphoglycolate + 3-Phospho-D-glycerate. Reaction R03140. No gene is listed for this step.
Step 2: 2-Phosphoglycolate <=> Glycolate. 2-Phosphoglycolate + H2O <=> Glycolate + Orthophosphate (R01334, EC 3.1.3.18). Catalysed by phosphoglycolate phosphatase: Ssed_2632, Ssed_4258.
Step 3: Glycolate + Oxygen <=> Glyoxylate + Hydrogen peroxide. Reaction R00475. No gene is listed for this step.
Step 4: Hydrogen peroxide => Oxygen. 2 Hydrogen peroxide <=> Oxygen + 2 H2O (R00009, EC 1.11.1.6). Catalysed by catalase: Ssed_3251, Ssed_3940.
Step 5: From the product of step 3: Glyoxylate + L-Glutamate <=> 2-Oxoglutarate + Glycine. Glycine + 2-Oxoglutarate <=> Glyoxylate + L-Glutamate (R00372, EC 2.6.1.44). Catalysed by alanine-glyoxylate transaminase / serine-glyoxylate transaminase / serine-pyruvate transaminase: Ssed_4160.
Alternative to step 5: Glyoxylate <=> Glycine. L-Alanine + Glyoxylate <=> Pyruvate + Glycine (R00369, EC 2.6.1.44). Catalysed by alanine-glyoxylate transaminase / serine-glyoxylate transaminase / serine-pyruvate transaminase: Ssed_4160.
Step 6: Glycine <=> L-Serine. Reaction R00945 (Ssed_1271), as in step 1 of module M00140.
Step 7: L-Serine + Glyoxylate <=> Hydroxypyruvate + Glycine. Reaction R00588 (Ssed_4160), as in step 2 of module M00346.
Step 8: Hydroxypyruvate <=> D-Glycerate. Reaction R01388 (Ssed_0972), as in step 3 of module M00346.
Step 9: D-Glycerate <=> 3-Phospho-D-glycerate. Reaction R01514. No gene is listed for this step.
Step 10: From the product of step 7: Glycine <=> Ammonia. Reaction R01221 (Ssed_3673, Ssed_0433, Ssed_3675, Ssed_3674), as in step 4 of module M00621.

[PreQ1 biosynthesis, GTP => 7-Aminomethyl-7-deazaguanine (module M00988, partly present)]
Step 1: GTP <=> Formamidopyrimidine nucleoside triphosphate. Reaction R00428 (Ssed_0380), as in step 1 of module M00126.
Step 2: Formamidopyrimidine nucleoside triphosphate <=> 2,5-Diaminopyrimidine nucleoside triphosphate. Reaction R05046 (Ssed_0380), as in step 2 of module M00126.
Step 3: 2,5-Diaminopyrimidine nucleoside triphosphate <=> 2,5-Diamino-6-(5'-triphosphoryl-3',4'-trihydroxy-2'-oxopentyl)-amino-4-oxopyrimidine. Reaction R05048 (Ssed_0380), as in step 3 of module M00126.
Step 4: 2,5-Diamino-6-(5'-triphosphoryl-3',4'-trihydroxy-2'-oxopentyl)-amino-4-oxopyrimidine <=> 7,8-Dihydroneopterin 3'-triphosphate. Reaction R04639 (Ssed_0380), as in step 4 of module M00126.
Step 5: 7,8-Dihydroneopterin 3'-triphosphate <=> 6-Carboxy-5,6,7,8-tetrahydropterin. Reaction R09959. No gene is listed for this step.
Step 6: 6-Carboxy-5,6,7,8-tetrahydropterin <=> 7-Carboxy-7-carbaguanine. 6-Carboxy-5,6,7,8-tetrahydropterin <=> 7-Carboxy-7-carbaguanine + Ammonia (R10002, EC 4.3.99.3). Catalysed by 7-carboxy-7-deazaguanine synthase: Ssed_2049.
Step 7: 7-Carboxy-7-carbaguanine <=> 7-Cyano-7-carbaguanine. 2 ATP + Ammonia + 7-Carboxy-7-carbaguanine <=> 2 AMP + 2 Diphosphate + 7-Cyano-7-carbaguanine (R09978, EC 6.3.4.20). Catalysed by 7-cyano-7-deazaguanine synthase: Ssed_2048.
Step 8: 7-Cyano-7-carbaguanine <=> 7-Aminomethyl-7-carbaguanine. 7-Aminomethyl-7-carbaguanine + 2 NADP+ <=> 7-Cyano-7-carbaguanine + 2 NADPH + 2 H+ (R07605, EC 1.7.1.13). Catalysed by 7-cyano-7-deazaguanine reductase: Ssed_3179.

[De novo pyrimidine biosynthesis, glutamine (+ PRPP) => UMP (module M00051, partly present)]
Step 1: L-Glutamine <=> Carbamoyl phosphate. 2 ATP + L-Glutamine + HCO3- + H2O <=> 2 ADP + Orthophosphate + L-Glutamate + Carbamoyl phosphate (R00575, EC 6.3.5.5). Catalysed by carbamoyl-phosphate synthase large subunit: Ssed_3403; carbamoyl-phosphate synthase small subunit: Ssed_3404.
Step 2: Carbamoyl phosphate <=> N-Carbamoyl-L-aspartate. Carbamoyl phosphate + L-Aspartate <=> Orthophosphate + N-Carbamoyl-L-aspartate (R01397, EC 2.1.3.2). Catalysed by aspartate carbamoyltransferase catalytic subunit: Ssed_1089.
Step 3: N-Carbamoyl-L-aspartate <=> (S)-Dihydroorotate. (S)-Dihydroorotate + H2O <=> N-Carbamoyl-L-aspartate (R01993, EC 3.5.2.3). Catalysed by dihydroorotase: Ssed_3595.
Step 4: (S)-Dihydroorotate <=> Orotate. (S)-Dihydroorotate + Quinone <=> Orotate + Hydroquinone (R01868, EC 1.3.5.2). Catalysed by dihydroorotate dehydrogenase: Ssed_2475.
Step 5: Orotate + 5-Phospho-alpha-D-ribose 1-diphosphate <=> Orotidine 5'-phosphate. Orotidine 5'-phosphate + Diphosphate <=> Orotate + 5-Phospho-alpha-D-ribose 1-diphosphate (R01870, EC 2.4.2.10). Catalysed by orotate phosphoribosyltransferase: Ssed_0379.
Step 6: Orotidine 5'-phosphate <=> UMP. Orotidine 5'-phosphate <=> UMP + CO2 (R00965, EC 4.1.1.23). Catalysed by orotidine-5'-phosphate decarboxylase: Ssed_2294.

[Arginine biosynthesis, glutamate => acetylcitrulline => arginine (module M00845, partly present)]
Step 1: L-Glutamate <=> N-Acetyl-L-glutamate. Reaction R00259 (Ssed_0388), as in step 1 of module M00028.
Step 2: N-Acetyl-L-glutamate <=> N-Acetyl-L-glutamate 5-phosphate. Reaction R02649 (Ssed_4275), as in step 2 of module M00028.
Step 3: N-Acetyl-L-glutamate 5-phosphate <=> N-Acetyl-L-glutamate 5-semialdehyde. Reaction R03443 (Ssed_4276), as in step 3 of module M00028.
Step 4: N-Acetyl-L-glutamate 5-semialdehyde <=> N-Acetylornithine. Reaction R02283 (Ssed_0809), as in step 4 of module M00028.
Step 5: N-Acetylornithine + Carbamoyl phosphate <=> N-Acetyl-L-citrulline. Reaction R07245. No gene is listed for this step.
Step 6: N-Acetyl-L-citrulline <=> L-Citrulline. N-Acetyl-L-citrulline + H2O <=> Acetate + L-Citrulline (R09107, EC 3.5.1.16). Catalysed by acetylornithine deacetylase: Ssed_4277.
Step 7: L-Citrulline + L-Aspartate <=> N-(L-Arginino)succinate. ATP + L-Citrulline + L-Aspartate <=> AMP + Diphosphate + N-(L-Arginino)succinate (R01954, EC 6.3.4.5). Catalysed by argininosuccinate synthase: Ssed_4273.
Step 8: N-(L-Arginino)succinate <=> L-Arginine + Fumarate. Reaction R01086. No gene is listed for this step.

[Cobalamin biosynthesis, aerobic, uroporphyrinogen III => precorrin 2 => cobyrinate a,c-diamide (module M00925, partly present)]
Step 1: Uroporphyrinogen III <=> Precorrin 2. Reaction R03194 (Ssed_2088, Ssed_2768, Ssed_3797, Ssed_4135), as in step 1 of module M00924.
Step 2: Precorrin 2 <=> Precorrin 3A. S-Adenosyl-L-methionine + Precorrin 2 <=> S-Adenosyl-L-homocysteine + Precorrin 3A + H+ (R03948, EC 2.1.1.130). Catalysed by precorrin-2/cobalt-factor-2 C20-methyltransferase: Ssed_2083.
Step 3: Precorrin 3A <=> Precorrin 3B. Reaction R05217. No gene is listed for this step.
Step 4: Precorrin 3B <=> Precorrin 4. Reaction R05180. No gene is listed for this step.
Step 5: Precorrin 4 <=> Precorrin 5. S-Adenosyl-L-methionine + Precorrin 4 <=> S-Adenosyl-L-homocysteine + Precorrin 5 (R05181, EC 2.1.1.133). Catalysed by precorrin-4/cobalt-precorrin-4 C11-methyltransferase: Ssed_2087.
Step 6: Precorrin 5 <=> Precorrin 6X. Reaction R05219. No gene is listed for this step.
Step 7: Precorrin 6X <=> Precorrin 6Y. Reaction R05150. No gene is listed for this step.
Step 8: Precorrin 6Y <=> Precorrin 8X. 2 S-Adenosyl-L-methionine + Precorrin 6Y <=> 2 S-Adenosyl-L-homocysteine + Precorrin 8X + CO2 (R05149, EC 2.1.1.132). Catalysed by precorrin-6B C5,15-methyltransferase / cobalt-precorrin-6B C5,C15-methyltransferase: Ssed_2082.
Step 9: Precorrin 8X <=> Hydrogenobyrinate (R05177, EC 5.4.99.61). Catalysed by precorrin-8X/cobalt-precorrin-8 methylmutase: Ssed_2081.
Step 10: Hydrogenobyrinate <=> Hydrogenobyrinate a,c diamide. Hydrogenobyrinate + 2 L-Glutamine + 2 ATP + 2 H2O <=> Hydrogenobyrinate a,c diamide + 2 Orthophosphate + 2 L-Glutamate + 2 ADP (R05224, EC 6.3.5.9). Catalysed by cobyrinic acid a,c-diamide synthase: Ssed_2156.
Step 11: Hydrogenobyrinate a,c diamide <=> Cob(II)yrinate a,c diamide. Reaction R05227. No gene is listed for this step.

[CMP-8eLeg5Ac7Ac biosynthesis, UDP-GlcNAc => CMP-8eLeg5Ac7Ac (module M01008, partly present)]
Step 1: UDP-N-acetyl-alpha-D-glucosamine <=> UDP-2-acetamido-2,6-dideoxy-beta-L-arabino-hexos-4-ulose. Reaction R09697. No gene is listed for this step.
Step 2: UDP-2-acetamido-2,6-dideoxy-beta-L-arabino-hexos-4-ulose <=> UDP-4-amino-4,6-dideoxy-N-acetyl-beta-L-idosamine. UDP-2-acetamido-2,6-dideoxy-beta-L-arabino-hexos-4-ulose + L-Glutamate <=> UDP-4-amino-4,6-dideoxy-N-acetyl-beta-L-idosamine + 2-Oxoglutarate (R12606, EC 2.6.1.-). Catalysed by UDP-4-amino-4,6-dideoxy-N-acetyl-beta-L-idosamine transaminase / UDP-N-acetylbacillosamine transaminase: Ssed_3098.
Step 3: UDP-4-amino-4,6-dideoxy-N-acetyl-beta-L-idosamine <=> UDP-2,4-diacetamido-2,4,6-trideoxy-beta-L-idose. UDP-4-amino-4,6-dideoxy-N-acetyl-beta-L-idosamine + Acetyl-CoA <=> UDP-2,4-diacetamido-2,4,6-trideoxy-beta-L-idose + CoA (R12561, EC 2.3.1.-). Catalysed by UDP-4-amino-4,6-dideoxy-N-acetyl-beta-L-idosamine acetyltransferase: Ssed_3101.
Step 4: UDP-2,4-diacetamido-2,4,6-trideoxy-beta-L-idose <=> UDP-2,4-diacetamido-2,4,6-trideoxy-beta-L-gulose (R12563, EC 5.1.3.-). Catalysed by UDP-2,4-diacetamido-2,4,6-trideoxy-beta-L-idose 2-epimerase: Ssed_3099.
Step 5: UDP-2,4-diacetamido-2,4,6-trideoxy-beta-L-gulose <=> 2,4-Diacetamido-2,4,6-trideoxy-beta-L-gulose. UDP-2,4-diacetamido-2,4,6-trideoxy-beta-L-gulose + H2O <=> 2,4-Diacetamido-2,4,6-trideoxy-beta-L-gulose + UDP (R12564, EC 3.6.1.-). Catalysed by UDP-2,4-diacetamido-2,4,6-trideoxy-beta-L-gulopyranose hydrolase / UDP-2-acetamido-4-(D-alanylamino)-2,4,6-trideoxy-alpha-D-mannopyranose hydrolase: Ssed_3102.
Step 6: 2,4-Diacetamido-2,4,6-trideoxy-beta-L-gulose <=> 5,7-Diacetamido-3,5,7,9-tetradeoxy-L-glycero-D-galacto-non-2-ulosonic acid. 2,4-Diacetamido-2,4,6-trideoxy-beta-L-gulose + Phosphoenolpyruvate + H2O <=> 5,7-Diacetamido-3,5,7,9-tetradeoxy-L-glycero-D-galacto-non-2-ulosonic acid + Orthophosphate (R12565, EC 2.5.1.-). Catalysed by 2,4-diacetamido-2,4,6-trideoxy-beta-L-gulose transferase: Ssed_3100.
Step 7: 5,7-Diacetamido-3,5,7,9-tetradeoxy-L-glycero-D-galacto-non-2-ulosonic acid <=> CMP-5,7-diacetamido-3,5,7,9-tetradeoxy-L-glycero-D-galacto-non-2-ulosonic acid. CTP + 5,7-Diacetamido-3,5,7,9-tetradeoxy-L-glycero-D-galacto-non-2-ulosonic acid <=> CMP-5,7-diacetamido-3,5,7,9-tetradeoxy-L-glycero-D-galacto-non-2-ulosonic acid + Diphosphate (R12568, EC 2.7.7.-). Catalysed by N,N'-diacetyl-8-epilegionaminate cytidylyltransferase: Ssed_3104.

[Pantothenate biosynthesis, valine/L-aspartate => pantothenate (module M00119, partly present)]
Step 1: L-Valine <=> 3-Methyl-2-oxobutanoic acid. Reaction R01214 (Ssed_4163, Ssed_4176), as in step 5 of module M00019.
Step 2: 3-Methyl-2-oxobutanoic acid <=> 2-Dehydropantoate. 5,10-Methylenetetrahydrofolate + 3-Methyl-2-oxobutanoic acid + H2O <=> Tetrahydrofolate + 2-Dehydropantoate (R01226, EC 2.1.2.11). Catalysed by 3-methyl-2-oxobutanoate hydroxymethyltransferase: Ssed_3903.
Step 3: 2-Dehydropantoate <=> (R)-Pantoate. (R)-Pantoate + NADP+ <=> 2-Dehydropantoate + NADPH + H+ (R02472, EC 1.1.1.169). Catalysed by 2-dehydropantoate 2-reductase: Ssed_3445.
Step 4: New starting compound: L-Aspartate <=> beta-Alanine. L-Aspartate <=> beta-Alanine + CO2 (R00489, EC 4.1.1.11). Catalysed by aspartate 1-decarboxylase: Ssed_2780.
Step 5: (R)-Pantoate + beta-Alanine <=> Pantothenate. ATP + (R)-Pantoate + beta-Alanine <=> AMP + Diphosphate + Pantothenate (R02473, EC 6.3.2.1). Catalysed by pantoate--beta-alanine ligase: Ssed_3904.

[ADP-LDmanHep biosynthesis, sedoheptulose-7P => ADP-LDmanHep (module M00064, partly present)]
Step 1: Sedoheptulose 7-phosphate <=> D-glycero-beta-D-manno-Heptose 7-phosphate (R05645, EC 5.3.1.28). Catalysed by D-sedoheptulose 7-phosphate isomerase: Ssed_4253.
Step 2: D-glycero-beta-D-manno-Heptose 7-phosphate <=> D-glycero-beta-D-manno-Heptose 1,7-bisphosphate. ATP + D-glycero-beta-D-manno-Heptose 7-phosphate <=> ADP + D-glycero-beta-D-manno-Heptose 1,7-bisphosphate (R05646, EC 2.7.1.167). Catalysed by D-beta-D-heptose 7-phosphate kinase / D-beta-D-heptose 1-phosphate adenosyltransferase: Ssed_3812.
Step 3: D-glycero-beta-D-manno-Heptose 1,7-bisphosphate <=> D-glycero-beta-D-manno-Heptose 1-phosphate. D-glycero-beta-D-manno-Heptose 1,7-bisphosphate + H2O <=> D-glycero-beta-D-manno-Heptose 1-phosphate + Orthophosphate (R05647, EC 3.1.3.82). Catalysed by D-glycero-D-manno-heptose 1,7-bisphosphate phosphatase: Ssed_1783.
Step 4: D-glycero-beta-D-manno-Heptose 1-phosphate <=> ADP-D-glycero-beta-D-manno-heptose. ATP + D-glycero-beta-D-manno-Heptose 1-phosphate <=> Diphosphate + ADP-D-glycero-beta-D-manno-heptose (R05644, EC 2.7.7.70). Catalysed by D-beta-D-heptose 7-phosphate kinase / D-beta-D-heptose 1-phosphate adenosyltransferase: Ssed_3812.
Step 5: ADP-D-glycero-beta-D-manno-heptose <=> ADP-L-glycero-beta-D-manno-heptose. Reaction R05176. No gene is listed for this step.

[Tyrosine degradation, tyrosine => homogentisate (module M00044, partly present)]
Step 1: L-Tyrosine <=> 3-(4-Hydroxyphenyl)pyruvate. Reaction R00734 (Ssed_2301, Ssed_2543, Ssed_2225), as in step 3 of module M00025.
Step 2: 3-(4-Hydroxyphenyl)pyruvate <=> Homogentisate. 3-(4-Hydroxyphenyl)pyruvate + Oxygen <=> Homogentisate + CO2 (R02521, EC 1.13.11.27). Catalysed by 4-hydroxyphenylpyruvate dioxygenase: Ssed_2687.
Step 3: Homogentisate <=> 4-Maleylacetoacetate. Reaction R02519. No gene is listed for this step.
Step 4: 4-Maleylacetoacetate <=> 4-Fumarylacetoacetate (R03181, EC 5.2.1.2). Catalysed by maleylacetoacetate isomerase: Ssed_2926.
Step 5: 4-Fumarylacetoacetate <=> Acetoacetate + Fumarate. Acetoacetate + Fumarate <=> 4-Fumarylacetoacetate + H2O (R01364, EC 3.7.1.2). Catalysed by fumarylacetoacetate (FAA) hydrolase: Ssed_2927.

[Fatty acid biosynthesis, initiation (module M00082, partly present)]
Step 1: Acetyl-CoA <=> Malonyl-CoA. ATP + Acetyl-CoA + HCO3- <=> ADP + Orthophosphate + Malonyl-CoA (R00742, EC 6.4.1.2). Catalysed by acetyl-CoA carboxylase, biotin carboxylase subunit: Ssed_4090; acetyl-CoA carboxylase biotin carboxyl carrier protein: Ssed_4089.
Step 2: Malonyl-CoA <=> Malonyl-[acyl-carrier protein]. Malonyl-CoA + Acyl-carrier protein <=> CoA + Malonyl-[acyl-carrier protein] (R01626, EC 2.3.1.39). Catalysed by [acyl-carrier-protein] S-malonyltransferase: Ssed_2625.
Step 3: From the substrate of step 1: Acetyl-CoA <=> Acetyl-[acyl-carrier protein]. Reaction R01624. No gene is listed for this step.
Step 4: Acetyl-[acyl-carrier protein] + Malonyl-[acyl-carrier protein] <=> Acetoacetyl-[acp]. Reaction R04355 (Ssed_0313, Ssed_1644, Ssed_0310, Ssed_2622), as in step 1 of module M00083.
Alternative to steps 3-4: Acetyl-CoA + Malonyl-[acyl-carrier protein] <=> Acetoacetyl-[acp]. Acetyl-CoA + Malonyl-[acyl-carrier protein] <=> Acetoacetyl-[acp] + CoA + CO2 (R10707, EC 2.3.1.180). Catalysed by 3-oxoacyl-[acyl-carrier-protein] synthase III: Ssed_1758, Ssed_2626.

[Arginine succinyltransferase pathway, arginine => glutamate (module M00879, partly present)]
Step 1: L-Arginine <=> N2-Succinyl-L-arginine. Succinyl-CoA + L-Arginine <=> CoA + N2-Succinyl-L-arginine (R00832, EC 2.3.1.109). Catalysed by arginine N-succinyltransferase: Ssed_0810.
Step 2: N2-Succinyl-L-arginine <=> N2-Succinyl-L-ornithine. N2-Succinyl-L-arginine + 2 H2O <=> N2-Succinyl-L-ornithine + CO2 + 2 Ammonia (R04189, EC 3.5.3.23). Catalysed by succinylarginine dihydrolase: Ssed_2842.
Step 3: N2-Succinyl-L-ornithine <=> N-Succinyl-L-glutamate 5-semialdehyde. Reaction R04217. No gene is listed for this step.
